Purine and Pyrimidine Biosynthesis in Escherichia coli str. K-12 substr. MG1655
Subsystem of iEco1339_MG1655 (cslavenc/allofbiologyateth), a genome-scale metabolic model of Escherichia coli str. K-12 substr. MG1655. It holds 24 reactions and 21 genes.

- 5-amino-1-(5-phospho-D-ribosyl)imidazole-4-carboxylate ⇌ 5-phosphoribosyl-5-carboxyaminoimidazole in the cytosol. phosphoribosylaminoimidazole carboxylase (mutase rxn), encoded by purE.
- Carbamoyl phosphate + L-Aspartate → H+ + N-Carbamoyl-L-aspartate + Phosphate in the cytosol. aspartate carbamoyltransferase (EC 2.1.3.2), encoded by pyrI and pyrB.
- (S)-Dihydroorotate + H2O ⇌ H+ + N-Carbamoyl-L-aspartate in the cytosol. dihydroorotase (EC 3.5.2.3), encoded by pyrC.
- ATP + UTP + H2O + L-Glutamine → Phosphate + 2 H+ + L-Glutamate + ADP + CTP in the cytosol. CTP synthase (glutamine) (EC 6.3.4.2), encoded by pyrG.
- Ubiquinone-8 + (S)-Dihydroorotate → Orotate + Ubiquinol-8 in the cytosol. dihydoorotic acid dehydrogenase (quinone8) (EC 1.3.3.1), encoded by pyrD.
- Diphosphate + Orotidine 5'-phosphate ⇌ Orotate + 5-Phospho-alpha-D-ribose 1-diphosphate in the cytosol. orotate phosphoribosyltransferase (EC 2.4.2.10), encoded by pyrE.
- H2O + 5-Phospho-alpha-D-ribose 1-diphosphate + L-Glutamine → 5-Phospho-beta-D-ribosylamine + L-Glutamate + Diphosphate in the cytosol. glutamine phosphoribosyldiphosphate amidotransferase (EC 2.4.2.14), encoded by purF.
- ATP + 5-Phospho-beta-D-ribosylamine + Glycine ⇌ Phosphate + H+ + ADP + N1-(5-Phospho-D-ribosyl)glycinamide in the cytosol. phosphoribosylglycinamide synthase (EC 6.3.4.13), encoded by purD.
- N1-(5-Phospho-D-ribosyl)glycinamide + 10-Formyltetrahydrofolate ⇌ H+ + N2-Formyl-N1-(5-phospho-D-ribosyl)glycinamide + 5,6,7,8-Tetrahydrofolate in the cytosol. phosphoribosylglycinamide formyltransferase (EC 2.1.2.2), encoded by purN.
- ATP + N2-Formyl-N1-(5-phospho-D-ribosyl)glycinamide + H2O + L-Glutamine → Phosphate + L-Glutamate + H+ + ADP + 2-(Formamido)-N1-(5-phospho-D-ribosyl)acetamidine in the cytosol. phosphoribosylformylglycinamidine synthase (EC 6.3.5.3), encoded by purL.
- ATP + 2-(Formamido)-N1-(5-phospho-D-ribosyl)acetamidine → Phosphate + 2 H+ + ADP + 5-amino-1-(5-phospho-D-ribosyl)imidazole in the cytosol. phosphoribosylaminoimidazole synthase (EC 6.3.3.1), encoded by purM.
- ATP + Bicarbonate + 5-amino-1-(5-phospho-D-ribosyl)imidazole → 5-phosphoribosyl-5-carboxyaminoimidazole + Phosphate + H+ + ADP in the cytosol. phosphoribosylaminoimidazole carboxylase, encoded by purK.
- 5-Amino-1-(5-Phospho-D-ribosyl)imidazole-4-carboxamide + 10-Formyltetrahydrofolate ⇌ 5,6,7,8-Tetrahydrofolate + 5-Formamido-1-(5-phospho-D-ribosyl)imidazole-4-carboxamide in the cytosol. phosphoribosylaminoimidazolecarboxamide formyltransferase (EC 2.1.2.3), encoded by purH.
- H2O + IMP ⇌ 5-Formamido-1-(5-phospho-D-ribosyl)imidazole-4-carboxamide in the cytosol. IMP cyclohydrolase (EC 3.5.4.10), encoded by purH.
- ATP + Formate + N1-(5-Phospho-D-ribosyl)glycinamide → N2-Formyl-N1-(5-phospho-D-ribosyl)glycinamide + Phosphate + H+ + ADP in the cytosol. GAR transformylase-T, encoded by purT.
- (S)-Dihydroorotate + Menaquinone 8 → Orotate + Menaquinol 8 in the cytosol. dihydroorotic acid (menaquinone-8) (EC 1.3.3.1), encoded by pyrD.
- H+ + Orotidine 5'-phosphate → CO2 + UMP in the cytosol. orotidine-5'-phosphate decarboxylase (EC 4.1.1.23), encoded by pyrF.
- ATP + L-Aspartate + 5-amino-1-(5-phospho-D-ribosyl)imidazole-4-carboxylate → Phosphate + (S)-2-[5-Amino-1-(5-phospho-D-ribosyl)imidazole-4-carboxamido]succinate + H+ + ADP in the cytosol. phosphoribosylaminoimidazolesuccinocarboxamide synthase (EC 6.3.2.6), no gene assigned.
- (S)-2-[5-Amino-1-(5-phospho-D-ribosyl)imidazole-4-carboxamido]succinate ⇌ 5-Amino-1-(5-Phospho-D-ribosyl)imidazole-4-carboxamide + Fumarate in the cytosol. adenylosuccinate lyase (EC 4.3.2.2), encoded by purB.
- N6-(1,2-Dicarboxyethyl)-AMP ⇌ Fumarate + AMP in the cytosol. adenylsuccinate lyase (EC 4.3.2.2), encoded by purB.
- GTP + IMP + L-Aspartate → GDP + Phosphate + 2 H+ + N6-(1,2-Dicarboxyethyl)-AMP in the cytosol. adenylosuccinate synthase (EC 6.3.4.4), encoded by purA.
- 2 H+ + GMP + NADPH → NADP+ + IMP + Ammonium in the cytosol. GMP reductase (EC 1.7.1.7), encoded by guaC.
- NAD+ + H2O + IMP → NADH + H+ + Xanthosine 5'-phosphate in the cytosol. IMP dehydrogenase (EC 1.1.1.205), encoded by guaB.
- ATP + H2O + L-Glutamine + Xanthosine 5'-phosphate → Diphosphate + 2 H+ + L-Glutamate + GMP + AMP in the cytosol. GMP synthase (EC 6.3.5.2), encoded by guaA.